Ubiquinone and other terpenoid-quinone biosynthesis in Salmonella enterica subsp enterica serovar Typhimurium str STm10
Subsystem of AGORA2 Salmonella enterica subsp enterica serovar Typhimurium str STm10, a genome-scale metabolic model of Salmonella enterica subsp enterica serovar Typhimurium str STm10, version 2.01. It holds 24 reactions and 18 genes.

- 2-Octaprenyl-3-methyl-6-methoxy-1,4-benzoquinone + NADPH + O2 -> H2O + NADP+ + 2-Octaprenyl-3-methyl-5-hydroxy-6-methoxy-1,4-benzoquinone in the cytosol. oxidoreductase (EC 1.14.13.-), encoded by 1218150.3.661_16.peg.
- S-Adenosyl-L-methionine + 2-Octaprenyl-3-methyl-5-hydroxy-6-methoxy-1,4-benzoquinone <-> S-Adenosyl-L-homocysteine + Ubiquinone-8 in the cytosol. 3-demethylubiquinone-9 3-o-methyltransferase (EC 2.1.1.64), encoded by 1218150.3.2351_11.peg or 1218150.3.2351_11.peg.
- 2-Demethylmenaquinone 8 + S-Adenosyl-L-methionine <-> S-Adenosyl-L-homocysteine + H+ + Menaquinone 8 in the cytosol. S-adenosylmethione:2-demthylmenaquinone methyltransferase (menaquinone 8), encoded by 1218150.3.3987.peg.
- 2-Demethylmenaquinol 8 + S-Adenosyl-L-methionine -> S-Adenosyl-L-homocysteine + H+ + Menaquinol 8 in the cytosol. S-adenosylmethione:2-demthylmenaquinole methyltransferase (menaquinone 8) (EC 2.1.1.163), no gene assigned.
- chorismate -> 4-hydroxybenzoate + Pyruvate in the cytosol. Chorismate pyruvate lyase (EC 4.1.3.40), encoded by 1218150.3.4253_1.peg.
- 4-hydroxybenzoate + all-trans-Octaprenyl diphosphate -> 3-Octaprenyl-4-hydroxybenzoate + Diphosphate in the cytosol. Hydroxybenzoate octaprenyltransferase (EC 2.5.1.39), encoded by 1218150.3.4254_4.peg.
- 3-Octaprenyl-4-hydroxybenzoate + H+ -> 2-Octaprenylphenol + CO2 in the cytosol. Octaprenyl-hydroxybenzoate decarboxylase (EC 4.1.1.-), encoded by 1218150.3.3995_6.peg.
- 2-Octaprenylphenol + H+ + NADPH + O2 -> 2-Octaprenyl-6-hydroxyphenol + H2O + NADP+ in the cytosol. R04987 (EC 1.14.13.-), encoded by 1218150.3.3060.peg.
- 2-Octaprenyl-6-hydroxyphenol + S-Adenosyl-L-methionine -> 2-Octaprenyl-6-methoxyphenol + S-Adenosyl-L-homocysteine + H+ in the cytosol. 2-octaprenyl-6-hydroxyphenol methylase (EC 2.1.1.222, 2.1.1.64), encoded by 1218150.3.2351_11.peg or 1218150.3.2351_11.peg.
- 2-Octaprenyl-6-methoxyphenol + O2 -> 2-Octaprenyl-6-methoxy-1,4-benzoquinone + H2O in the cytosol. 2-octaprenyl-6-methoxyphenol hydroxylase (EC 1.14.13.-), encoded by 1218150.3.3061.peg.
- 2-Octaprenyl-6-methoxyphenol + 2 ATP + 3 H2O + NAD+ -> 2-Octaprenyl-6-methoxy-1,4-benzoquinol + 2 ADP + 3 H+ + NADH + 2 phosphate in the cytosol. 2-octaprenyl-6-methoxyphenol hydroxylase (anaerobic) (EC 1.14.13.-), no gene assigned.
- 2-Octaprenyl-6-methoxy-1,4-benzoquinol + S-Adenosyl-L-methionine -> 2-Octaprenyl-3-methyl-6-methoxy- 1,4-benzoquinol + S-Adenosyl-L-homocysteine + H+ in the cytosol. 2-Octaprenyl-6-methoxy-benzoquinol methylase (EC 2.1.1.201), no gene assigned.
- 2-Octaprenyl-3-methyl-6-methoxy- 1,4-benzoquinol + 2 ATP + 3 H2O + NAD+ -> 2-Octaprenyl-3-methyl-5-hydroxy-6-methoxy-1,4-benzoquinol + 2 ADP + 3 H+ + NADH + 2 phosphate in the cytosol. 2-Octaprenyl-3-methyl-6-methoxy-1,4-benzoquinol hydroxylase (anaerobic) (EC 1.14.13.-), no gene assigned.
- 2-Octaprenyl-3-methyl-5-hydroxy-6-methoxy-1,4-benzoquinol + S-Adenosyl-L-methionine -> S-Adenosyl-L-homocysteine + H+ + Ubiquinol-8 in the cytosol. 3-Dimethylubiquinonol 3-methyltransferase (EC 2.1.1.64), no gene assigned.
- 2-Octaprenylphenol + 2 ATP + 3 H2O + NAD+ -> 2-Octaprenyl-6-hydroxyphenol + 2 ADP + 3 H+ + NADH + 2 phosphate in the cytosol. 2-Octaprenylphenol hydroxylase (anaerobic), no gene assigned.
- chorismate <-> Isochorismate in the cytosol. isochorismate synthase (EC 5.4.99.6), encoded by 1218150.3.2386.peg.
- 2-Oxoglutarate + H+ + Isochorismate -> 2-Succinyl-5-enolpyruvyl-6-hydroxy-3-cyclohexene-1-carboxylate + CO2 in the cytosol. 2-succinyl-5-enolpyruvyl-6-hydroxy-3-cyclohexene-1-carboxylic-acid synthase (EC 2.2.1.9), encoded by 1218150.3.2385.peg.
- 2-Succinyl-5-enolpyruvyl-6-hydroxy-3-cyclohexene-1-carboxylate -> 2-Succinyl-6-hydroxy-2,4-cyclohexadiene-1-carboxylate + Pyruvate in the cytosol. 2-succinyl-6-hydroxy-2,4-cyclohexadiene-1-carboxylate synthase (EC 4.2.99.20), encoded by 1218150.3.2384.peg.
- 2-Succinyl-6-hydroxy-2,4-cyclohexadiene-1-carboxylate -> H2O + o-Succinylbenzoate in the cytosol. O-succinylbenzoate-CoA synthase (EC 4.2.1.-), encoded by 1218150.3.2382.peg.
- ATP + CoA + o-Succinylbenzoate -> AMP + Diphosphate + O-Succinylbenzoyl-CoA in the cytosol. o-succinylbenzoate-CoA ligase (EC 6.2.1.26), encoded by 1218150.3.2381.peg.
- H+ + O-Succinylbenzoyl-CoA -> 1,4-Dihydroxy-2-naphthoyl-CoA + H2O in the cytosol. 1,4-dihydroxy-2-naphthoyl-CoA synthase, encoded by B578_RS50075 or B578_RS28040.
- 1,4-Dihydroxy-2-naphthoyl-CoA + H2O -> CoA + 1,4-Dihydroxy-2-naphthoate + H+ in the cytosol. 1,4-dihydroxy-2-naphthoyl-CoA hydrolase, encoded by 1218150.3.1326.peg.
- 1,4-Dihydroxy-2-naphthoate + all-trans-Octaprenyl diphosphate -> 2-Demethylmenaquinone 8 + CO2 + H+ + Diphosphate in the cytosol. 1,4-dihydroxy-2-naphthoate octaprenyltransferase, encoded by 1218150.3.4111.peg.
- O-Succinylbenzoyl-CoA -> CoA + 1,4-Dihydroxy-2-naphthoate in the cytosol. naphthoate synthase (EC 4.1.3.36), encoded by 1218150.3.2383.peg.

Genes: 1218150.3.661_16.peg, 1218150.3.3061.peg, 1218150.3.3987.peg, 1218150.3.4253_1.peg, 1218150.3.4111.peg, B578_RS50075, B578_RS28040, 1218150.3.2351_11.peg, 1218150.3.4254_4.peg, 1218150.3.2386.peg, 1218150.3.1326.peg, 1218150.3.3060.peg, 1218150.3.2383.peg, 1218150.3.3995_6.peg, 1218150.3.2385.peg, 1218150.3.2384.peg, 1218150.3.2381.peg, 1218150.3.2382.peg